AGORA2 Streptococcus sanguinis SK115: N-glycan degradation
Organism: Streptococcus sanguinis SK115
3 reactions and 6 genes.

reaction | equation | compartment | EC | gene rule | PMID
CMP-N-acetylneuraminate:alpha-N-acetylneuraminyl-2,3-beta-D-galactoside alpha-2,8-N-acetylneuraminyltransferase | CMP-N-acetyl-beta-neuraminate(2-) + alpha-N-acetylneuraminosyl-(2->3)-beta-D-galactosyl-(1->4)-beta-D-glucosylceramide(1-) ⇌ CMP + GD3 + H+ | cytosol | - | HMPREF9382_RS04805 or HMPREF9382_RS05600 | -
CMP-N-acetylneuraminate:alpha-N-acetylneuraminyl-2,3-beta-D-galactoside alpha-2,8-N-acetylneuraminyltransferase | alpha-N-Acetylneuraminyl-2,3-beta-D-galactosyl-R + CMP-N-acetyl-beta-neuraminate(2-) ⇌ alpha-N-Acetylneuraminyl-2,8-alpha-N-acetylneuraminyl-2,3-beta-D- galactosyl-R + CMP + H+ | cytosol | - | HMPREF9382_RS04805 or HMPREF9382_RS05600 | -
D-Galactosyl-N-acetyl-D-galactosaminyl-(N-acetylneuraminyl)-D- galactosyl-D-glucosylceramide galactohydrolase | ganglioside GM1 + H2O ⇌ N-Acetyl-D-galactosaminyl-1,4-beta-N-acetylneuraminyl-2,3-alpha-D- galactosyl-1,4-beta-D-glucosylceramide + D-Galactose | cytosol | - | HMPREF9382_RS02300 or WP_002907372.1 or HMPREF9382_RS03800 or WP_032916310.1 | -